A KEGG organism pathway
Organism: Sutterella megalosphaeroides (Prokaryotes > Bacteria > Betaproteobacteria > Sutterella)
Derived from the reference map by orthology, which does not show that the pathway is active here.
Only part of this genome's gene assignments is listed here.

Reaction sequence 1
Step 1: L-Glutamate => L-Glutamyl-tRNA(Glu). tRNA(Glu) + L-Glutamate + ATP <=> L-Glutamyl-tRNA(Glu) + Diphosphate + AMP (R05578, EC 6.1.1.17). Catalysed by glutamyl-tRNA synthetase: gltX (SUTMEG_05920).
Step 2: L-Glutamyl-tRNA(Glu) => (S)-4-Amino-5-oxopentanoate. L-Glutamyl-tRNA(Glu) + NADPH + H+ <=> (S)-4-Amino-5-oxopentanoate + tRNA(Glu) + NADP+ (R04109, EC 1.2.1.70). Catalysed by glutamyl-tRNA reductase: hemA (SUTMEG_03410).
Step 3: (S)-4-Amino-5-oxopentanoate => 5-Aminolevulinate. 5-Aminolevulinate <=> (S)-4-Amino-5-oxopentanoate (R02272, EC 5.4.3.8). Catalysed by glutamate-1-semialdehyde 2,1-aminomutase: hemL (SUTMEG_03850).
Step 4: 5-Aminolevulinate => Porphobilinogen. 2 5-Aminolevulinate <=> Porphobilinogen + 2 H2O (R00036, EC 4.2.1.24). Catalysed by porphobilinogen synthase: hemB (SUTMEG_03170).
Step 5: Porphobilinogen => Hydroxymethylbilane. 4 Porphobilinogen + H2O <=> Hydroxymethylbilane + 4 Ammonia (R00084, EC 2.5.1.61). Catalysed by hydroxymethylbilane synthase: hemC (SUTMEG_20290).
Step 6: Hydroxymethylbilane => Uroporphyrinogen III. Hydroxymethylbilane <=> Uroporphyrinogen III + H2O (R03165, EC 4.2.1.75). Catalysed by uroporphyrinogen-III synthase: SUTMEG_20280.
Step 7: Uroporphyrinogen III => Coproporphyrinogen III. Uroporphyrinogen III <=> Coproporphyrinogen III + 4 CO2 (R03197, EC 4.1.1.37). Catalysed by uroporphyrinogen decarboxylase: hemE (SUTMEG_02250).
Step 8: Coproporphyrinogen III => Protoporphyrinogen IX. Coproporphyrinogen III + 2 S-Adenosyl-L-methionine <=> Protoporphyrinogen IX + 2 CO2 + 2 L-Methionine + 2 5'-Deoxyadenosine (R06895, EC 1.3.98.3). Catalysed by oxygen-independent coproporphyrinogen III oxidase: hemN (SUTMEG_18540).
Step 9: Protoporphyrinogen IX => Protoporphyrin. Protoporphyrinogen IX + 3 Quinone <=> Protoporphyrin + 3 Hydroquinone (R09489, EC 1.3.5.3). Catalysed by menaquinone-dependent protoporphyrinogen oxidase: hemG (SUTMEG_21020).
Step 10: Protoporphyrin => Heme. Protoporphyrin + Fe2+ <=> Heme + 2 H+ (R00310, EC 4.98.1.1). Catalysed by protoporphyrin/coproporphyrin ferrochelatase: hemH (SUTMEG_20930).

Reaction sequence 2 (genes listed for only part of it)
Step 1: GTP => Formamidopyrimidine nucleoside triphosphate. GTP + H2O <=> Formamidopyrimidine nucleoside triphosphate (R00428, EC 3.5.4.16). Catalysed by GTP cyclohydrolase IA: folE (SUTMEG_11640); GTP cyclohydrolase IB: folE2 (SUTMEG_02720).
Step 2: Formamidopyrimidine nucleoside triphosphate => 2,5-Diaminopyrimidine nucleoside triphosphate. Formamidopyrimidine nucleoside triphosphate + H2O <=> 2,5-Diaminopyrimidine nucleoside triphosphate + Formate (R05046, EC 3.5.4.16). Catalysed by GTP cyclohydrolase IA: folE; GTP cyclohydrolase IB: folE2.
Step 3: 2,5-Diaminopyrimidine nucleoside triphosphate <=> 2,5-Diamino-6-(5'-triphosphoryl-3',4'-trihydroxy-2'-oxopentyl)-amino-4-oxopyrimidine (R05048, EC 3.5.4.16). Catalysed by GTP cyclohydrolase IA: folE; GTP cyclohydrolase IB: folE2.
Step 4: 2,5-Diamino-6-(5'-triphosphoryl-3',4'-trihydroxy-2'-oxopentyl)-amino-4-oxopyrimidine => 7,8-Dihydroneopterin 3'-triphosphate. 7,8-Dihydroneopterin 3'-triphosphate + H2O <=> 2,5-Diamino-6-(5'-triphosphoryl-3',4'-trihydroxy-2'-oxopentyl)-amino-4-oxopyrimidine (R04639, EC 3.5.4.16). Catalysed by GTP cyclohydrolase IA: folE; GTP cyclohydrolase IB: folE2.
Step 5: 7,8-Dihydroneopterin 3'-triphosphate => Dihydroneopterin phosphate. Reaction R04638.
Step 6: Dihydroneopterin phosphate => 7,8-Dihydroneopterin. Reaction R04621.
- Alternative to steps 5-6: 7,8-Dihydroneopterin 3'-triphosphate => 7,8-Dihydroneopterin. 7,8-Dihydroneopterin 3'-triphosphate + 3 H2O <=> 7,8-Dihydroneopterin + 3 Orthophosphate (R04620, EC 3.1.3.1). Catalysed by alkaline phosphatase: phoA (SUTMEG_16670).
Step 7: 7,8-Dihydroneopterin => 6-(Hydroxymethyl)-7,8-dihydropterin. 7,8-Dihydroneopterin <=> Glycolaldehyde + 6-(Hydroxymethyl)-7,8-dihydropterin (R03504, EC 4.1.2.25). Catalysed by 7,8-dihydroneopterin aldolase/epimerase/oxygenase: SUTMEG_01360.
Step 8: 6-(Hydroxymethyl)-7,8-dihydropterin => 6-Hydroxymethyl-7,8-dihydropterin diphosphate. ATP + 6-(Hydroxymethyl)-7,8-dihydropterin <=> AMP + 6-Hydroxymethyl-7,8-dihydropterin diphosphate (R03503, EC 2.7.6.3). Catalysed by 2-amino-4-hydroxy-6-hydroxymethyldihydropteridine diphosphokinase: folK (SUTMEG_04570).
Step 9: From the product of step 7: 6-(Hydroxymethyl)-7,8-dihydropterin => Dihydropteroate. 6-(Hydroxymethyl)-7,8-dihydropterin + 4-Aminobenzoate <=> Dihydropteroate + H2O (R03066, EC 2.5.1.15). Catalysed by dihydropteroate synthase: folP (SUTMEG_20120).
Step 10: From the product of step 8: 6-Hydroxymethyl-7,8-dihydropterin diphosphate => Dihydropteroate. 6-Hydroxymethyl-7,8-dihydropterin diphosphate + 4-Aminobenzoate <=> Diphosphate + Dihydropteroate (R03067, EC 2.5.1.15). Catalysed by dihydropteroate synthase: folP.
Step 11: Dihydropteroate => Dihydrofolate. ATP + Dihydropteroate + L-Glutamate <=> ADP + Orthophosphate + Dihydrofolate (R02237, EC 6.3.2.12, 6.3.2.17). Catalysed by dihydrofolate synthase / folylpolyglutamate synthase: folC (SUTMEG_17880).
Step 12: Dihydrofolate <=> Tetrahydrofolate. Tetrahydrofolate + NAD+ <=> Dihydrofolate + NADH + H+ (R00936, EC 1.5.1.3). Catalysed by dihydrofolate reductase: SUTMEG_18580. Alternatively: Tetrahydrofolate + NADP+ <=> Dihydrofolate + NADPH + H+ (R00939, EC 1.5.1.3). Catalysed by dihydrofolate reductase: SUTMEG_18580.

Reaction sequence 3
Step 1: UMP <=> UDP. ATP + UMP <=> ADP + UDP (R00158, EC 2.7.4.22). Catalysed by uridylate kinase: pyrH (SUTMEG_08080).
Step 2: UDP <=> UTP. ATP + UDP <=> ADP + UTP (R00156, EC 2.7.4.6). Catalysed by nucleoside-diphosphate kinase: ndk (SUTMEG_19590).
Step 3: UTP => CTP. ATP + UTP + Ammonia <=> ADP + Orthophosphate + CTP (R00571, EC 6.3.4.2). Catalysed by CTP synthase: pyrG (SUTMEG_06250). Alternatively: ATP + UTP + L-Glutamine + H2O <=> ADP + Orthophosphate + CTP + L-Glutamate (R00573, EC 6.3.4.2). Catalysed by CTP synthase: pyrG.
Step 4: CTP <=> CDP. ATP + CDP <=> ADP + CTP (R00570, EC 2.7.4.6). Catalysed by nucleoside-diphosphate kinase: ndk.

Reaction sequence 4
Step 1: Pantothenate => D-4'-Phosphopantothenate. ATP + Pantothenate <=> ADP + D-4'-Phosphopantothenate (R03018, EC 2.7.1.33). Catalysed by type III pantothenate kinase: coaX (SUTMEG_01910).
Step 2: D-4'-Phosphopantothenate => (R)-4'-Phosphopantothenoyl-L-cysteine. CTP + D-4'-Phosphopantothenate + L-Cysteine <=> CMP + Diphosphate + (R)-4'-Phosphopantothenoyl-L-cysteine (R04231, EC 6.3.2.5). Catalysed by phosphopantothenoylcysteine decarboxylase / phosphopantothenate---cysteine ligase: coaBC (SUTMEG_05720).
Step 3: (R)-4'-Phosphopantothenoyl-L-cysteine => Pantetheine 4'-phosphate. (R)-4'-Phosphopantothenoyl-L-cysteine <=> Pantetheine 4'-phosphate + CO2 (R03269, EC 4.1.1.36). Catalysed by phosphopantothenoylcysteine decarboxylase / phosphopantothenate---cysteine ligase: coaBC.
Step 4: Pantetheine 4'-phosphate => Dephospho-CoA. ATP + Pantetheine 4'-phosphate <=> Diphosphate + Dephospho-CoA (R03035, EC 2.7.7.3). Catalysed by pantetheine-phosphate adenylyltransferase: coaD (SUTMEG_01070).
Step 5: Dephospho-CoA => CoA. ATP + Dephospho-CoA <=> ADP + CoA (R00130, EC 2.7.1.24). Catalysed by dephospho-CoA kinase: coaE (SUTMEG_04090).

Reaction sequence 5
Step 1: Pimeloyl-[acyl-carrier protein] => 8-Amino-7-oxononanoate. Pimeloyl-[acyl-carrier protein] + L-Alanine <=> 8-Amino-7-oxononanoate + Acyl-carrier protein + CO2 (R10124, EC 2.3.1.47). Catalysed by 8-amino-7-oxononanoate synthase: SUTMEG_11600.
Step 2: New starting compound: Pimeloyl-CoA => 8-Amino-7-oxononanoate. Pimeloyl-CoA + L-Alanine <=> 8-Amino-7-oxononanoate + CoA + CO2 (R03210, EC 2.3.1.47). Catalysed by 8-amino-7-oxononanoate synthase: SUTMEG_11600.
Step 3: 8-Amino-7-oxononanoate => 7,8-Diaminononanoate. S-Adenosyl-L-methionine + 8-Amino-7-oxononanoate <=> S-Adenosyl-4-methylthio-2-oxobutanoate + 7,8-Diaminononanoate (R03231, EC 2.6.1.62). Catalysed by adenosylmethionine---8-amino-7-oxononanoate aminotransferase: SUTMEG_11610.
Step 4: 7,8-Diaminononanoate => Dethiobiotin. ATP + 7,8-Diaminononanoate + CO2 <=> ADP + Orthophosphate + Dethiobiotin (R03182, EC 6.3.3.3). Catalysed by dethiobiotin synthetase: bioD (SUTMEG_11530).
Step 5: Dethiobiotin => Biotin. Dethiobiotin + Sulfur donor + 2 S-Adenosyl-L-methionine + 2 e- + 2 H+ <=> Biotin + 2 L-Methionine + 2 5'-Deoxyadenosine (R01078, EC 2.8.1.6). Catalysed by biotin synthase: SUTMEG_01490, SUTMEG_05900.

Reaction sequence 6
Step 1: IMP => N6-(1,2-Dicarboxyethyl)-AMP. GTP + IMP + L-Aspartate <=> GDP + Orthophosphate + N6-(1,2-Dicarboxyethyl)-AMP (R01135, EC 6.3.4.4). Catalysed by adenylosuccinate synthase: purA (SUTMEG_19410).
Step 2: N6-(1,2-Dicarboxyethyl)-AMP => AMP. N6-(1,2-Dicarboxyethyl)-AMP <=> Fumarate + AMP (R01083, EC 4.3.2.2). Catalysed by adenylosuccinate lyase: purB (SUTMEG_20610).
Step 3: AMP => ADP. ATP + AMP <=> 2 ADP (R00127, EC 2.7.4.3). Catalysed by adenylate kinase: adk (SUTMEG_05640).
Step 4: ADP => ATP. ATP + NDP <=> ADP + Nucleoside triphosphate (R00331, EC 2.7.4.6). Catalysed by nucleoside-diphosphate kinase: ndk.

Reaction sequence 7
Step 1: Tetrahydrofolate => 5,10-Methylenetetrahydrofolate. 5,10-Methylenetetrahydrofolate + Glycine + H2O <=> Tetrahydrofolate + L-Serine (R00945, EC 2.1.2.1). Catalysed by glycine hydroxymethyltransferase: glyA1 (SUTMEG_03680).
Step 2: 5,10-Methylenetetrahydrofolate <=> 5,10-Methenyltetrahydrofolate. 5,10-Methylenetetrahydrofolate + NADP+ <=> 5,10-Methenyltetrahydrofolate + NADPH (R01220, EC 1.5.1.5). Catalysed by methylenetetrahydrofolate dehydrogenase (NADP+) / methenyltetrahydrofolate cyclohydrolase: folD (SUTMEG_05370).
Step 3: 5,10-Methenyltetrahydrofolate <=> 10-Formyltetrahydrofolate. 5,10-Methenyltetrahydrofolate + H2O <=> 10-Formyltetrahydrofolate + H+ (R01655, EC 3.5.4.9). Catalysed by methylenetetrahydrofolate dehydrogenase (NADP+) / methenyltetrahydrofolate cyclohydrolase: folD.
Step 4: 10-Formyltetrahydrofolate => Tetrahydrofolate. Tetrahydrofolate + Formate + ATP <=> ADP + Orthophosphate + 10-Formyltetrahydrofolate (R00943, EC 6.3.4.3). Catalysed by formate--tetrahydrofolate ligase: SUTMEG_16760.

Reaction sequence 8 (genes listed for only part of it)
Step 1: Malonyl-[acyl-carrier protein] => Malonyl-[acp] methyl ester. S-Adenosyl-L-methionine + Malonyl-[acyl-carrier protein] <=> S-Adenosyl-L-homocysteine + Malonyl-[acp] methyl ester (R09543, EC 2.1.1.197). Catalysed by malonyl-CoA O-methyltransferase: bioC (SUTMEG_11580).
Step 2: Malonyl-[acp] methyl ester => 3-Ketoglutaryl-[acp] methyl ester. Malonyl-[acp] methyl ester + Malonyl-[acyl-carrier protein] <=> 3-Ketoglutaryl-[acp] methyl ester + CO2 + Acyl-carrier protein (R10115, EC 2.3.1.179, 2.3.1.41). Catalysed by 3-oxoacyl-[acyl-carrier-protein] synthase I: SUTMEG_12690; 3-oxoacyl-[acyl-carrier-protein] synthase II: fabF_1 (SUTMEG_12710), fabF_2 (SUTMEG_18890).
Step 3: 3-Ketoglutaryl-[acp] methyl ester => 3-Hydroxyglutaryl-[acp] methyl ester. 3-Ketoglutaryl-[acp] methyl ester + NADPH + H+ <=> 3-Hydroxyglutaryl-[acp] methyl ester + NADP+ (R10116, EC 1.1.1.100). Catalysed by 3-oxoacyl-[acyl-carrier protein] reductase: fabG_2 (SUTMEG_12700), fabG_3 (SUTMEG_18910).
Step 4: 3-Hydroxyglutaryl-[acp] methyl ester => Enoylglutaryl-[acp] methyl ester. 3-Hydroxyglutaryl-[acp] methyl ester <=> Enoylglutaryl-[acp] methyl ester + H2O (R10117, EC 4.2.1.59). Catalysed by 3-hydroxyacyl-[acyl-carrier-protein] dehydratase: fabZ (SUTMEG_08190).
Step 5: Enoylglutaryl-[acp] methyl ester => Glutaryl-[acp] methyl ester. Enoylglutaryl-[acp] methyl ester + NADPH + H+ <=> Glutaryl-[acp] methyl ester + NADP+ (R10118, EC 1.3.1.10). Catalysed by enoyl-[acyl-carrier protein] reductase I: fabI (SUTMEG_04850).
Step 6: Glutaryl-[acp] methyl ester => 3-Ketopimeloyl-[acp] methyl ester. Glutaryl-[acp] methyl ester + Malonyl-[acyl-carrier protein] <=> 3-Ketopimeloyl-[acp] methyl ester + CO2 + Acyl-carrier protein (R10119, EC 2.3.1.179, 2.3.1.41). Catalysed by 3-oxoacyl-[acyl-carrier-protein] synthase I: SUTMEG_12690; 3-oxoacyl-[acyl-carrier-protein] synthase II: fabF_1, fabF_2.
Step 7: 3-Ketopimeloyl-[acp] methyl ester => 3-Hydroxypimeloyl-[acp] methyl ester. 3-Ketopimeloyl-[acp] methyl ester + NADPH + H+ <=> 3-Hydroxypimeloyl-[acp] methyl ester + NADP+ (R10120, EC 1.1.1.100). Catalysed by 3-oxoacyl-[acyl-carrier protein] reductase: fabG_2, fabG_3.
Step 8: 3-Hydroxypimeloyl-[acp] methyl ester => Enoylpimeloyl-[acp] methyl ester. 3-Hydroxypimeloyl-[acp] methyl ester <=> Enoylpimeloyl-[acp] methyl ester + H2O (R10121, EC 4.2.1.59). Catalysed by 3-hydroxyacyl-[acyl-carrier-protein] dehydratase: fabZ.
Step 9: Enoylpimeloyl-[acp] methyl ester => Pimeloyl-[acyl-carrier protein] methyl ester. Enoylpimeloyl-[acp] methyl ester + NADPH + H+ <=> Pimeloyl-[acyl-carrier protein] methyl ester + NADP+ (R10122, EC 1.3.1.10). Catalysed by enoyl-[acyl-carrier protein] reductase I: fabI.
Step 10: Pimeloyl-[acyl-carrier protein] methyl ester => Pimeloyl-[acyl-carrier protein]. Reaction R09725.

Reaction sequence 9 (genes listed for only part of it)
Step 1: Sulfur-carrier protein => Adenylyl-[sulfur-carrier protein]. Reaction R07459.
Step 2: Adenylyl-[sulfur-carrier protein] => Thiocarboxy-[sulfur-carrier protein]. Reaction R07461.
Step 3: New starting compound: L-Tyrosine => Iminoglycine. L-Tyrosine + S-Adenosyl-L-methionine + Reduced acceptor <=> Iminoglycine + 4-Cresol + 5'-Deoxyadenosine + L-Methionine + Acceptor (R10246, EC 4.1.99.19). Catalysed by 2-iminoacetate synthase: thiH (SUTMEG_09160).
Step 4: 1-Deoxy-D-xylulose 5-phosphate + Iminoglycine + Thiocarboxy-[sulfur-carrier protein] => 2-[(2R,5Z)-2-Carboxy-4-methylthiazol-5(2H)-ylidene]ethyl phosphate. Reaction R10247.
Step 5: 2-[(2R,5Z)-2-Carboxy-4-methylthiazol-5(2H)-ylidene]ethyl phosphate => 2-(2-Carboxy-4-methylthiazol-5-yl)ethyl phosphate. Reaction R09977.
Step 6: New starting compound: Aminoimidazole ribotide => 4-Amino-2-methyl-5-(phosphooxymethyl)pyrimidine. Aminoimidazole ribotide + S-Adenosyl-L-methionine <=> 4-Amino-2-methyl-5-(phosphooxymethyl)pyrimidine + 5'-Deoxyadenosine + L-Methionine + Formate + CO (R03472, EC 4.1.99.17). Catalysed by phosphomethylpyrimidine synthase: thiC (SUTMEG_16730).
Step 7: 4-Amino-2-methyl-5-(phosphooxymethyl)pyrimidine => 4-Amino-5-hydroxymethyl-2-methylpyrimidine diphosphate. ATP + 4-Amino-2-methyl-5-(phosphooxymethyl)pyrimidine <=> ADP + 4-Amino-5-hydroxymethyl-2-methylpyrimidine diphosphate (R04509, EC 2.7.4.7). Catalysed by hydroxymethylpyrimidine/phosphomethylpyrimidine kinase: thiD (SUTMEG_00440).
Step 8: 4-Amino-5-hydroxymethyl-2-methylpyrimidine diphosphate + 2-(2-Carboxy-4-methylthiazol-5-yl)ethyl phosphate => Thiamin monophosphate. 4-Amino-5-hydroxymethyl-2-methylpyrimidine diphosphate + 2-(2-Carboxy-4-methylthiazol-5-yl)ethyl phosphate <=> Thiamin monophosphate + Diphosphate + CO2 (R10712, EC 2.5.1.3). Catalysed by thiamine-phosphate pyrophosphorylase: thiE (SUTMEG_04720).
Step 9: Thiamin monophosphate => Thiamin diphosphate. ATP + Thiamin monophosphate <=> ADP + Thiamin diphosphate (R00617, EC 2.7.4.16). Catalysed by thiamine-monophosphate kinase: thiL (SUTMEG_03740).

Reaction sequence 10 (genes listed for only part of it)
Step 1: L-Glutamine => Carbamoyl phosphate. 2 ATP + L-Glutamine + HCO3- + H2O <=> 2 ADP + Orthophosphate + L-Glutamate + Carbamoyl phosphate (R00575, EC 6.3.5.5). Catalysed by carbamoyl-phosphate synthase large subunit: carB (SUTMEG_12380); carbamoyl-phosphate synthase small subunit: carA (SUTMEG_12390).
Step 2: Carbamoyl phosphate => N-Carbamoyl-L-aspartate. Carbamoyl phosphate + L-Aspartate <=> Orthophosphate + N-Carbamoyl-L-aspartate (R01397, EC 2.1.3.2). Catalysed by aspartate carbamoyltransferase catalytic subunit: SUTMEG_17420.
Step 3: N-Carbamoyl-L-aspartate => (S)-Dihydroorotate. Reaction R01993.
Step 4: (S)-Dihydroorotate => Orotate. (S)-Dihydroorotate + Quinone <=> Orotate + Hydroquinone (R01868, EC 1.3.5.2). Catalysed by dihydroorotate dehydrogenase: pyrD (SUTMEG_05450).
Step 5: Orotate + 5-Phospho-alpha-D-ribose 1-diphosphate => Orotidine 5'-phosphate. Orotidine 5'-phosphate + Diphosphate <=> Orotate + 5-Phospho-alpha-D-ribose 1-diphosphate (R01870, EC 2.4.2.10). Catalysed by orotate phosphoribosyltransferase: pyrE_1 (SUTMEG_01770), pyrE_2 (SUTMEG_16010).
Step 6: Orotidine 5'-phosphate => UMP. Orotidine 5'-phosphate <=> UMP + CO2 (R00965, EC 4.1.1.23). Catalysed by orotidine-5'-phosphate decarboxylase: pyrF (SUTMEG_03790).

Reaction sequence 11 (genes listed for only part of it)
Step 1: GTP => (8S)-3',8-Cyclo-7,8-dihydroguanosine 5'-triphosphate. GTP + S-Adenosyl-L-methionine + Reduced acceptor <=> (8S)-3',8-Cyclo-7,8-dihydroguanosine 5'-triphosphate + 5'-Deoxyadenosine + L-Methionine + Acceptor (R09394, EC 4.1.99.22). Catalysed by GTP 3',8-cyclase: moaA (SUTMEG_19070).
Step 2: (8S)-3',8-Cyclo-7,8-dihydroguanosine 5'-triphosphate => Precursor Z. (8S)-3',8-Cyclo-7,8-dihydroguanosine 5'-triphosphate + H2O <=> Precursor Z + Diphosphate (R11372, EC 4.6.1.17). Catalysed by cyclic pyranopterin monophosphate synthase: moaC (SUTMEG_00150).
Step 3: Precursor Z => Molybdopterin. Precursor Z + 2 Thiocarboxy-[sulfur-carrier protein] <=> Molybdopterin + 2 Sulfur-carrier protein (R09395, EC 2.8.1.12). Catalysed by molybdopterin synthase catalytic subunit: moaE (SUTMEG_19130).
Step 4: Molybdopterin => Adenylated molybdopterin. Reaction R09726.
Step 5: Adenylated molybdopterin => Molybdoenzyme molybdenum cofactor. Adenylated molybdopterin + Molybdate <=> Molybdoenzyme molybdenum cofactor + AMP + H2O (R09735, EC 2.10.1.1). Catalysed by molybdopterin molybdotransferase: SUTMEG_19150, SUTMEG_20020.

Further reactions
- 2-Succinylbenzoate => 2-Succinylbenzoyl-CoA. ATP + 2-Succinylbenzoate + CoA <=> AMP + Diphosphate + 2-Succinylbenzoyl-CoA (R04030, EC 6.2.1.26). Catalysed by o-succinylbenzoate---CoA ligase: menE (SUTMEG_07230).
- 2-Succinylbenzoyl-CoA => 1,4-Dihydroxy-2-naphthoyl-CoA. 2-Succinylbenzoyl-CoA <=> 1,4-Dihydroxy-2-naphthoyl-CoA + H2O (R07263, EC 4.1.3.36). Catalysed by naphthoate synthase: menB (SUTMEG_07220).
- Hydrogenobyrinate a,c diamide => Cob(II)yrinate a,c diamide. Hydrogenobyrinate a,c diamide + Cobalt ion + ATP + H2O <=> Cob(II)yrinate a,c diamide + Orthophosphate + ADP + H+ (R05227, EC 6.6.1.2). Catalysed by cobaltochelatase CobS: SUTMEG_09280, SUTMEG_13520.
- 2,5-Diamino-6-(5-phospho-D-ribosylamino)pyrimidin-4(3H)-one => 5-Amino-6-(5'-phosphoribosylamino)uracil. 2,5-Diamino-6-(5-phospho-D-ribosylamino)pyrimidin-4(3H)-one + H2O <=> 5-Amino-6-(5'-phosphoribosylamino)uracil + Ammonia (R03459, EC 3.5.4.26). Catalysed by diaminohydroxyphosphoribosylaminopyrimidine deaminase / 5-amino-6-(5-phosphoribosylamino)uracil reductase: SUTMEG_03700.
- 5-Amino-6-(5'-phosphoribosylamino)uracil => 5-Amino-6-(5'-phospho-D-ribitylamino)uracil. 5-Amino-6-(5'-phospho-D-ribitylamino)uracil + NADP+ <=> 5-Amino-6-(5'-phosphoribosylamino)uracil + NADPH + H+ (R03458, EC 1.1.1.193). Catalysed by diaminohydroxyphosphoribosylaminopyrimidine deaminase / 5-amino-6-(5-phosphoribosylamino)uracil reductase: SUTMEG_03700.
- D-Ribulose 5-phosphate => L-3,4-Dihydroxybutan-2-one 4-phosphate. D-Ribulose 5-phosphate <=> L-3,4-Dihydroxybutan-2-one 4-phosphate + Formate (R07281, EC 4.1.99.12). Catalysed by 3,4-dihydroxy 2-butanone 4-phosphate synthase: ribB (SUTMEG_06760).
- 5-Amino-6-(1-D-ribitylamino)uracil + L-3,4-Dihydroxybutan-2-one 4-phosphate => 6,7-Dimethyl-8-(D-ribityl)lumazine. 5-Amino-6-(1-D-ribitylamino)uracil + L-3,4-Dihydroxybutan-2-one 4-phosphate <=> 6,7-Dimethyl-8-(D-ribityl)lumazine + 2 H2O + Orthophosphate (R04457, EC 2.5.1.78). Catalysed by 6,7-dimethyl-8-ribityllumazine synthase: ribH (SUTMEG_03720).
- 6,7-Dimethyl-8-(D-ribityl)lumazine => Riboflavin. 2 6,7-Dimethyl-8-(D-ribityl)lumazine <=> Riboflavin + 5-Amino-6-(1-D-ribitylamino)uracil (R00066, EC 2.5.1.9). Catalysed by riboflavin synthase: ribE (SUTMEG_03710).
- Riboflavin => FMN. ATP + Riboflavin <=> ADP + FMN (R00549, EC 2.7.1.26). Catalysed by riboflavin kinase / FMN adenylyltransferase: ribF (SUTMEG_05750).
- FMN => FAD. ATP + FMN <=> Diphosphate + FAD (R00161, EC 2.7.7.2). Catalysed by riboflavin kinase / FMN adenylyltransferase: ribF.
- 1,4-Dihydroxy-2-naphthoate + all-trans-Polyprenyl diphosphate => Demethylmenaquinol. all-trans-Polyprenyl diphosphate + 1,4-Dihydroxy-2-naphthoate <=> Demethylmenaquinol + Diphosphate + CO2 (R10757, EC 2.5.1.74). Catalysed by 1,4-dihydroxy-2-naphthoate polyprenyltransferase: menA (SUTMEG_01950).
- Demethylmenaquinol => Menaquinol. Demethylmenaquinol + S-Adenosyl-L-methionine <=> Menaquinol + S-Adenosyl-L-homocysteine (R09736, EC 2.1.1.163). Catalysed by demethylmenaquinone methyltransferase / 2-methoxy-6-polyprenyl-1,4-benzoquinol methylase: ubiE (SUTMEG_02280).
- 2-Methoxy-6-all-trans-polyprenyl-1,4-benzoquinol => 5-Methoxy-2-methyl-3-(all-trans-polyprenyl)benzene-1,4-diol. S-Adenosyl-L-methionine + 2-Methoxy-6-all-trans-polyprenyl-1,4-benzoquinol <=> S-Adenosyl-L-homocysteine + 5-Methoxy-2-methyl-3-(all-trans-polyprenyl)benzene-1,4-diol (R09737, EC 2.1.1.201). Catalysed by demethylmenaquinone methyltransferase / 2-methoxy-6-polyprenyl-1,4-benzoquinol methylase: ubiE.
- Coproporphyrin III => Fe-coproporphyrin III. Fe-coproporphyrin III + 2 H+ <=> Coproporphyrin III + Fe2+ (R11329, EC 4.99.1.9). Catalysed by protoporphyrin/coproporphyrin ferrochelatase: hemH.
- L-Formylkynurenine => L-Kynurenine. L-Formylkynurenine + H2O <=> Formate + L-Kynurenine (R01959, EC 3.5.1.9). Catalysed by arylformamidase: kynB (SUTMEG_20560).
- Nicotinate D-ribonucleotide => Deamino-NAD+. ATP + Nicotinate D-ribonucleotide <=> Diphosphate + Deamino-NAD+ (R03005, EC 2.7.7.18). Catalysed by nicotinate-nucleotide adenylyltransferase: nadD (SUTMEG_20790).
- Deamino-NAD+ => NAD+. ATP + Deamino-NAD+ + L-Glutamine + H2O <=> AMP + Diphosphate + NAD+ + L-Glutamate (R00257, EC 6.3.5.1). Catalysed by NAD+ synthase (glutamine-hydrolysing): SUTMEG_20270.
- D-Glucose 1-phosphate => UDP-glucose. UTP + D-Glucose 1-phosphate <=> Diphosphate + UDP-glucose (R00289, EC 2.7.7.9). Catalysed by UTP--glucose-1-phosphate uridylyltransferase: SUTMEG_00530.
- 2-Oxo-3-hydroxy-4-phosphobutanoate <=> O-Phospho-4-hydroxy-L-threonine. O-Phospho-4-hydroxy-L-threonine + 2-Oxoglutarate <=> 2-Oxo-3-hydroxy-4-phosphobutanoate + L-Glutamate (R05085, EC 2.6.1.52). Catalysed by phosphoserine aminotransferase: serC (SUTMEG_20380).
- Thiamin monophosphate => Thiamine. Thiamin monophosphate + H2O <=> Thiamine + Orthophosphate (R02135, EC 3.1.3.1). Catalysed by alkaline phosphatase: phoA.
- 3-Aminopropanal => beta-Alanine. 3-Aminopropanal + NAD+ + H2O <=> beta-Alanine + NADH + H+ (R00904, EC 1.2.1.3). Catalysed by aldehyde dehydrogenase (NAD+): SUTMEG_12740.
- 8-Amino-7-(carboxyamino)nonanoate => Dethiobiotin. 8-Amino-7-(carboxyamino)nonanoate + ATP <=> Dethiobiotin + ADP + Orthophosphate (R12934, EC 6.3.3.3). Catalysed by dethiobiotin synthetase: bioD.
- Phylloquinone => Phylloquinol. Phylloquinone + NADH + H+ <=> Phylloquinol + NAD+ (R03816, EC 1.6.5.2). Catalysed by NAD(P)H dehydrogenase (quinone): SUTMEG_15040.
- GTP => 7,8-Dihydroneopterin 3'-triphosphate. GTP + H2O <=> 7,8-Dihydroneopterin 3'-triphosphate + Formate (R00424, EC 3.5.4.16). Catalysed by GTP cyclohydrolase IA: folE; GTP cyclohydrolase IB: folE2.
- 7,8-Dihydroneopterin 3'-triphosphate => 6-Pyruvoyltetrahydropterin. 7,8-Dihydroneopterin 3'-triphosphate <=> 6-Pyruvoyltetrahydropterin + Triphosphate (R04286, EC 4.2.3.12). Catalysed by 6-pyruvoyltetrahydropterin/6-carboxytetrahydropterin synthase: SUTMEG_11650.
- 4-Methyl-5-(2-phosphooxyethyl)thiazole + 4-Amino-5-hydroxymethyl-2-methylpyrimidine diphosphate => Thiamin monophosphate. 4-Amino-5-hydroxymethyl-2-methylpyrimidine diphosphate + 4-Methyl-5-(2-phosphooxyethyl)thiazole <=> Diphosphate + Thiamin monophosphate (R03223, EC 2.5.1.3). Catalysed by thiamine-phosphate pyrophosphorylase: thiE.
- Menaquinone => Menaquinol. Menaquinone + H+ + NADH <=> Menaquinol + NAD+ (R02964, EC 1.6.5.2). Catalysed by NAD(P)H dehydrogenase (quinone): SUTMEG_15040.
- NAD+ => NADP+. ATP + NAD+ <=> ADP + NADP+ (R00104, EC 2.7.1.23). Catalysed by NAD+ kinase: nadK (SUTMEG_04870).
- Dihydrofolate <=> Folate. Dihydrofolate + NAD+ <=> Folate + NADH + H+ (R02235, EC 1.5.1.3). Catalysed by dihydrofolate reductase: SUTMEG_18580.
- Folate => Tetrahydrofolate. Tetrahydrofolate + 2 NAD+ <=> Folate + 2 NADH + 2 H+ (R00937, EC 1.5.1.3). Catalysed by dihydrofolate reductase: SUTMEG_18580.
- Tetrahydrofolate <=> THF-L-glutamate. ATP + Tetrahydrofolate + L-Glutamate <=> ADP + Orthophosphate + THF-L-glutamate (R00942, EC 6.3.2.17). Catalysed by dihydrofolate synthase / folylpolyglutamate synthase: folC.
- Folate => Tetrahydrofolate. Tetrahydrofolate + 2 NADP+ <=> Folate + 2 NADPH + 2 H+ (R00940, EC 1.5.1.3). Catalysed by dihydrofolate reductase: SUTMEG_18580.
- Dihydrofolate <=> Folate. Dihydrofolate + NADP+ <=> Folate + NADPH + H+ (R02236, EC 1.5.1.3). Catalysed by dihydrofolate reductase: SUTMEG_18580.
- 4-Amino-5-hydroxymethyl-2-methylpyrimidine => 4-Amino-2-methyl-5-(phosphooxymethyl)pyrimidine. ATP + 4-Amino-5-hydroxymethyl-2-methylpyrimidine <=> ADP + 4-Amino-2-methyl-5-(phosphooxymethyl)pyrimidine (R03471, EC 2.7.1.49). Catalysed by hydroxymethylpyrimidine/phosphomethylpyrimidine kinase: thiD.
- 5-(2-Hydroxyethyl)-4-methylthiazole => 4-Methyl-5-(2-phosphooxyethyl)thiazole. ATP + 5-(2-Hydroxyethyl)-4-methylthiazole <=> ADP + 4-Methyl-5-(2-phosphooxyethyl)thiazole (R04448, EC 2.7.1.50). Catalysed by hydroxyethylthiazole kinase: thiM (SUTMEG_04730).
- Pyridoxal <=> Pyridoxal phosphate. ATP + Pyridoxal <=> ADP + Pyridoxal phosphate (R00174, EC 2.7.1.35). Catalysed by pyridoxine kinase: SUTMEG_13440.
- L-Methionine => S-Adenosyl-L-methionine. Orthophosphate + Diphosphate + S-Adenosyl-L-methionine <=> ATP + L-Methionine + H2O (R00177, EC 2.5.1.6). Catalysed by S-adenosylmethionine synthetase: metK (SUTMEG_01290).
- Nicotinate => Nicotinate D-ribonucleotide. Nicotinate D-ribonucleotide + Diphosphate + ADP + Orthophosphate <=> Nicotinate + 5-Phospho-alpha-D-ribose 1-diphosphate + ATP + H2O + H+ (R01724, EC 6.3.4.21). Catalysed by nicotinate phosphoribosyltransferase: pncB (SUTMEG_18820).
- Pyridoxine <=> Pyridoxine phosphate. ATP + Pyridoxine <=> ADP + Pyridoxine phosphate (R01909, EC 2.7.1.35). Catalysed by pyridoxine kinase: SUTMEG_13440.
- L-Cysteine => [Enzyme]-S-sulfanylcysteine. [Enzyme]-cysteine + L-Cysteine <=> [Enzyme]-S-sulfanylcysteine + L-Alanine (R07460, EC 2.8.1.7). Catalysed by cysteine desulfurase: iscS (SUTMEG_19960).
- 7,8-Dihydrobiopterin => Tetrahydrobiopterin. Tetrahydrobiopterin + NADP+ <=> 7,8-Dihydrobiopterin + NADPH + H+ (R11765, EC 1.5.1.3). Catalysed by dihydrofolate reductase: SUTMEG_18580.
- THF-polyglutamate <=> THF-polyglutamate. ATP + THF-polyglutamate(n) + L-Glutamate <=> ADP + Orthophosphate + THF-polyglutamate(n+1) (R04241, EC 6.3.2.17). Catalysed by dihydrofolate synthase / folylpolyglutamate synthase: folC.

Name of this pathway: Biosynthesis of cofactors - Sutterella megalosphaeroides
KEGG pathway sutt01240
Class: Pathway map

Modules complete in this genome
- Tetrahydrofolate biosynthesis, GTP => THF (M00126)
- Adenine ribonucleotide biosynthesis, IMP => ADP,ATP (M00049)
- Pyrimidine ribonucleotide biosynthesis, UMP => UDP/UTP,CDP/CTP (M00052)
- C1-unit interconversion, prokaryotes (M00140)
- Coenzyme A biosynthesis, pantothenate => CoA (M00120)
- Heme biosynthesis, plants and bacteria, glutamate => heme (M00121)
- Biotin biosynthesis, pimeloyl-ACP/CoA => biotin (M00123)
